One subsystem of AGORA 1.03 Bacteroides ovatus ATCC 8483, a genome-scale metabolic model of Bacteroides ovatus ATCC 8483: 15 reactions and 17 genes.

reaction | equation | compartment | EC | gene rule | PMID
Carbamoyl-Phosphate Synthase (Glutamine-Hydrolysing) | 2 ATP + L-glutamine + H2O + Bicarbonate → 2 ADP + Carbamoyl phosphate + L-glutamate(1-) + 2 H+ + phosphate | cytosol | 6.3.5.5 | 411476.11.peg.1350 or (411476.11.peg.3191 and 411476.11.peg.3192) | -
aspartate carbamoyltransferase | L-aspartate(1-) + Carbamoyl phosphate → N-Carbamoyl-L-aspartate + H+ + phosphate | cytosol | 2.1.3.2 | 411476.11.peg.191 | -
Dihydroorotase | (S)-dihydroorotate + H2O ⇌ N-Carbamoyl-L-aspartate + H+ | cytosol | 3.5.2.3 | 411476.11.peg.1494 | -
CTP Synthase (Glutamine) | ATP + L-glutamine + H2O + UTP → ADP + CTP + L-glutamate(1-) + 2 H+ + phosphate | cytosol | 6.3.4.2 | 411476.11.peg.3137 | -
dihydoorotic acid dehydrogenase (quinone8) | (S)-dihydroorotate + Ubiquinone-8 → Orotate + Ubiquinol-8 | cytosol | - | 411476.11.peg.329 and 411476.11.peg.330 | -
Orotidine-5-phosphate pyrophosphate phosphoribosyltransferase | Orotate + 5-Phospho-alpha-D-ribose 1-diphosphate → Orotidine 5-phosphate + Diphosphate | cytosol | - | 411476.11.peg.3003 | -
Orotidine-5-Phosphate Decarboxylase | H+ + Orotidine 5-phosphate → CO2 + UMP | cytosol | 4.1.1.23 | 411476.11.peg.4294 | -
dihydroorotic acid (menaquinone-8) | (S)-dihydroorotate + Menaquinone 8 → Menaquinol 8 + Orotate | cytosol | - | 411476.11.peg.329 and 411476.11.peg.330 | -
Fumarate dependent DHORD | (S)-dihydroorotate + Fumarate → Orotate + Succinate | cytosol | 1.3.98.1 | - | -
(S)-Dihydroorotateoxygen oxidoreductase | (S)-dihydroorotate + O2 → Hydrogen peroxide + Orotate | cytosol | 1.3.99.11 | 411476.11.peg.329 and 411476.11.peg.330 | -
Uridine Kinase (ATP:Uridine) | ATP + Uridine → ADP + H+ + UMP | cytosol | 2.7.1.213, 2.7.1.48 | 411476.11.peg.1139 or 411476.11.peg.574 | -
uridine kinase (GTP:Uridine) | GTP + Uridine → GDP + H+ + UMP | cytosol | 2.7.1.48 | 411476.11.peg.1139 or 411476.11.peg.574 | -
Urik3 | ITP(3-) + Uridine → H+ + IDP(3-) + UMP | cytosol | 2.7.1.48 | 411476.11.peg.1139 or 411476.11.peg.574 | -
uridine kinase (dTTP:Uridine) | dTTP + Uridine → dTDP + H+ + UMP | cytosol | - | - | -
yUMP synthetase | alpha-D-Ribose 5-phosphate + uracil ⇌ H2O + Pseudouridine 5-phosphate | cytosol | - | (411476.11.peg.2459 and 411476.11.peg.4313) or (411476.11.peg.2982 and 411476.11.peg.45 and 411476.11.peg.4516) | -

Genes: 411476.11.peg.191, 411476.11.peg.1350, 411476.11.peg.3191, 411476.11.peg.3192, 411476.11.peg.3137, 411476.11.peg.329, 411476.11.peg.330, 411476.11.peg.1494, 411476.11.peg.4294, 411476.11.peg.3003, 411476.11.peg.1139, 411476.11.peg.574, 411476.11.peg.2459, 411476.11.peg.4313, 411476.11.peg.2982, 411476.11.peg.45, 411476.11.peg.4516

Subsystem: Pyrimidine synthesis